Transport, Outer Membrane in an organism or community that the file does not name
Subsystem of SRR9205993.asm1 (Gibbons-Lab/2021_microbiome_course_data), a genome-scale metabolic model of an organism or community that the file does not name. It holds 27 reactions and 4 genes.
The model file names no subsystems; reactions are grouped by the subsystem or pathway that their identifiers have in BiGG, VMH, KEGG or MetaCyc, so a group may be only a fragment of its pathway.

- 1,4-alpha-D-glucan [extracellular space] -> 1,4-alpha-D-glucan [periplasm]. 1,4-alpha-D-glucan transport via diffusion (extracellular to periplasm) irreversible (EC 2.4.1.161), no gene assigned. MetaNetX MNXR94694.
- 2,5-diketo-D-gluconate [extracellular space] <-> 2,5-diketo-D-gluconate [periplasm]. 2 5 diketo D gluconate transport via diffusion  extracellular to periplasm, no gene assigned.
- 4-Hydroxybenzoate [extracellular space] <-> 4-Hydroxybenzoate [periplasm]. 4-Hydroxybenzoate transport (extracellular), no gene assigned. MetaNetX MNXR95013.
- 4 Oxopentanoate [extracellular space] <-> 4 Oxopentanoate [periplasm]. 4 Oxopentanoate transport via diffusion, no gene assigned.
- Ampicillin [extracellular space] <-> Ampicillin [periplasm]. Ampicilin transport  extracellular, no gene assigned.
- L-Carnosine [extracellular space] <-> L-Carnosine [periplasm]. L Carnosine transport via diffusion  extracellular to periplasm, no gene assigned.
- Chloramphenicol [periplasm] + H+ [periplasm] -> Chloramphenicol [extracellular space] + H+ [cytosol]. Chloramphenicol transport via TolC system, encoded by (k141_33_176 and k141_33_177) or (k141_6_92 and k141_6_93). MetaNetX MNXR96809.
- Carbon monoxide [extracellular space] <-> Carbon monoxide [periplasm]. Co transport via diffusion (extracellular to periplasm), spontaneous (no gene). MetaNetX MNXR96863.
- Doxorubicin [periplasm] + H+ [periplasm] -> Doxorubicin [extracellular space] + H+ [cytosol]. Doxorubicin transport via TolC system, encoded by k141_6_92 and k141_6_93. MetaNetX MNXR97761.
- Fe(III)dicitrate [extracellular space] + H+ [periplasm] -> Fe(III)dicitrate [periplasm] + H+ [cytosol]. Ferric-dicitrate transport via ton system (extracellular), no gene assigned. MetaNetX MNXR99509.
- Fe-enterobactin [extracellular space] + H+ [periplasm] -> Fe-enterobactin [periplasm] + H+ [cytosol]. Fe-enterobactin transport via ton system (extracellular), no gene assigned. MetaNetX MNXR99549.
- Fusidic acid [periplasm] + H+ [periplasm] -> Fusidic acid [extracellular space] + H+ [cytosol]. Fusidic acid transport via TolC system, encoded by k141_6_92 and k141_6_93. MetaNetX MNXR99718.
- Bicarbonate [extracellular space] <-> Bicarbonate [periplasm]. Bicarbonate transport via diffusion (extracellular to periplasm), no gene assigned. Rhea 28695, 28696; MetaNetX MNXR100484.
- L-Cysteate [extracellular space] <-> L-Cysteate [periplasm]. L-cysteate transport via ABC system  (extracellular to periplasm), no gene assigned. MetaNetX MNXR101035.
- Maltohexaose [extracellular space] -> Maltohexaose [periplasm]. Maltohexaose transport via diffusion (extracellular to periplasm) irreversible, no gene assigned. MetaNetX MNXR101354.
- Maltose [extracellular space] -> Maltose [periplasm]. MaltoseMaltotriose transport via diffusion (extracellular to periplasm) irreversible, no gene assigned. Rhea 33171, 33172; MetaNetX MNXR101364.
- M-Xylene [extracellular space] <-> M-Xylene [periplasm]. M xylene  outer membrane porin transport, no gene assigned. MetaNetX MNXR101794.
- Phenylethyl alcohol [extracellular space] <-> Phenylethyl alcohol [periplasm]. Phenylethanol transport difusion, no gene assigned.
- Diphosphate [extracellular space] <-> Diphosphate [periplasm]. Diphosphate transporter  periplasm, no gene assigned.
- P-methyltoluene [extracellular space] <-> P-methyltoluene [periplasm]. P xylene  outer membrane porin transport, no gene assigned. MetaNetX MNXR103388.
- 3 Hydroxytetradecanoic acid [periplasm] <-> 3 Hydroxytetradecanoic acid [extracellular space]. R 3 Hydroxy acid transport diffusion C140  extracellularperiplasm, no gene assigned.
- H+ [periplasm] + Salmochelin-S4-Fe-III [extracellular space] -> H+ [cytosol] + Salmochelin-S4-Fe-III [periplasm]. Salmochelin S4 Fe III transport via ton system extracellular, no gene assigned. MetaNetX MNXR104258.
- 2 4 6 Trinitrotoluene [extracellular space] -> 2 4 6 Trinitrotoluene [periplasm]. Trinitrotoluene transport via diffusion  extracellular to periplasm  irreversible, no gene assigned.
- Toluene [extracellular space] <-> Toluene [periplasm]. Toluene  outer membrane porin transport, no gene assigned. MetaNetX MNXR104917.
- H+ [periplasm] + Tetracycline [periplasm] -> H+ [cytosol] + Tetracycline [extracellular space]. Tetracycline transport via TolC system, encoded by (k141_33_176 and k141_33_177) or (k141_6_92 and k141_6_93). MetaNetX MNXR104977.
- Novobiocin [extracellular space] <-> Novobiocin [periplasm]. Novobiocin transport via diffusion (extracellular to periplasm), spontaneous (no gene). Rhea 35175, 35176; MetaNetX MNXR102008.
- H+ [periplasm] + Novobiocin [periplasm] -> H+ [cytosol] + Novobiocin [extracellular space]. Novobiocin transport via TolC system, encoded by k141_6_92 and k141_6_93. MetaNetX MNXR102009.